One subsystem of metaCycRxns (SysBioChalmers/RAVEN), a genome-scale metabolic model of an organism or community that the file does not name: 8 reactions.

1. 5,10-Methenyltetrahydromethanopterin 10-hydrolase (decyclizing), EC 3.5.4.27
   5,10-Methenyltetrahydromethanopterin + H2O <=> 5-Formyl-H4MPT + H+

2. FTR, EC 2.3.1.101
   Formyl-methanofurans + H+ + H4MPT <=> 5-Formyl-H4MPT + Methanofurans

3. formylmethanofuran dehydrogenase, EC 1.2.7.12
   Formyl-methanofurans + 2 Oxidized-ferredoxins + H2O <=> CO2 + Methanofurans + H+ + 2 Reduced-ferredoxins

4. carbon-monoxide dehydrogenase (ferredoxin), EC 1.2.7.4
   CO + 2 Oxidized-ferredoxins + H2O <=> CO2 + 2 H+ + 2 Reduced-ferredoxins

5. 5,10-methylenetetrahydromethanopterin cyclohydrolase, EC 1.5.98.2
   5-Methyl-H4MPT + Oxidized-Factor-F420 <=> 5,10-Methylenetetrahydromethanopterin + Reduced-Factor-F420

6. hydrogen:N5,N10-methenyltetraydromethanopterin oxidoreductase, EC 1.12.98.2
   H2 + 5,10-Methenyltetrahydromethanopterin <=> 5,10-Methylenetetrahydromethanopterin + H+

7. CO-methylating acetyl-CoA synthase, EC 2.3.1.169
   Acetyl-CoA + Co(I)FeSP + H+ <=> CO + CoA + CH3-Co(III)FeSP

8. RXN-17760, EC 2.1.1.258
   Co(I)FeSP + 5-Methyl-H4MPT + H+ => CH3-Co(III)FeSP + H4MPT

Subsystem: reductive acetyl coenzyme A pathway II (autotrophic methanogens)